Carbohydrates and related molecules in Mycobacterium diernhoferi Bard
Subsystem of EMBL GEMs Mycobacterium diernhoferi Bard, a genome-scale metabolic model of Mycobacterium diernhoferi Bard. It holds 10 reactions and 5 genes.
The model file names no subsystems; reactions are grouped by the subsystem or pathway that their identifiers have in BiGG, VMH, KEGG or MetaCyc, so a group may be only a fragment of its pathway.

- H2O + NAD+ + Propanal -> 2 H+ + NADH + Propionate (n-C3:0) in the cytosol. Aldehyde dehydrogenase  propanal  NAD, encoded by WP_073859058.1.
- H2O + NAD+ + Aminoacetaldehyde -> Glycine + H+ + NADH in the cytosol. Aldehyde dehydrogenase  aminoacetaldehyde  NAD, encoded by WP_073859058.1.
- H2O + NAD+ + Hexanal -> 2 H+ + Hexanoate (n-C6:0) + NADH in the cytosol. Aldehyde dehydrogenase  hexanal  NAD (EC 1.2.1.3, 1.2.1.36, 1.2.1.48), encoded by WP_073859058.1.
- L-Arabinose + H+ + NADPH <-> NADP+ + L Arabinitol in the cytosol. Arabinose reductase (EC 1.1.1.2, 1.1.1.21), encoded by WP_073854023.1.
- H2O + Formamide -> Formate + Ammonium in the cytosol. FORAMD (EC 3.5.1.49), encoded by WP_073858528.1.
- 2 Glyoxylate + H+ -> CO2 + 2 Hydroxy 3 oxopropanoate in the cytosol. Glyoxalate carboligase (EC 4.1.1.47), encoded by WP_073858435.1.
- (R)-Glycerate + NAD+ <-> H+ + NADH + 2 Hydroxy 3 oxopropanoate in the cytosol. 2 hydroxy 3 oxopropionate reductase  NAD (EC 1.1.1, 1.1.1.60), no gene assigned.
- ATP + 2-Inosose -> ADP + Dihydroxyacetone phosphate + 2 H+ + Malonate semialdehyde in the cytosol. Inositol catabolic reactions  lumped, no gene assigned.
- Beta D glucose 6 phosphate <-> Beta D Glucose 1 phosphate in the cytosol. B phosphoglucomutase (EC 5.4.2.6), no gene assigned.
- H+ + L-tartrate -> CO2 + (R)-Glycerate in the cytosol. Tartrate decarboxylase (EC 4.1.1.73), encoded by WP_073859226.1.